A KEGG organism pathway
Organism: Hymenobacter swuensis (Prokaryotes > Bacteria > Bacteroidota > Hymenobacter) (part 2 of 2)
Derived from the reference map by orthology, which does not show that the pathway is active here.

[Reaction sequence 12]
(5) Orotate + 5-Phospho-alpha-D-ribose 1-diphosphate => Orotidine 5'-phosphate. Orotidine 5'-phosphate + Diphosphate <=> Orotate + 5-Phospho-alpha-D-ribose 1-diphosphate (R01870, EC 2.4.2.10). Catalysed by orotate phosphoribosyltransferase: Hsw_3821.
(6) Orotidine 5'-phosphate => UMP. Orotidine 5'-phosphate <=> UMP + CO2 (R00965, EC 4.1.1.23). Catalysed by orotidine-5'-phosphate decarboxylase: Hsw_3822.

[Reaction sequence 13 (genes listed for only part of it)]
(1) Chorismate <=> Isochorismate. Reaction R01717. No gene is listed for this step.
(2) Isochorismate => 2-Succinyl-5-enolpyruvyl-6-hydroxy-3-cyclohexene-1-carboxylate. Isochorismate + 2-Oxoglutarate <=> 2-Succinyl-5-enolpyruvyl-6-hydroxy-3-cyclohexene-1-carboxylate + CO2 (R08165, EC 2.2.1.9). Catalysed by 2-succinyl-5-enolpyruvyl-6-hydroxy-3-cyclohexene-1-carboxylate synthase: Hsw_2927.
(3) 2-Succinyl-5-enolpyruvyl-6-hydroxy-3-cyclohexene-1-carboxylate => (1R,6R)-6-Hydroxy-2-succinylcyclohexa-2,4-diene-1-carboxylate. Reaction R08166. No gene is listed for this step.
(4) (1R,6R)-6-Hydroxy-2-succinylcyclohexa-2,4-diene-1-carboxylate => 2-Succinylbenzoate. 2-Succinylbenzoate + H2O <=> (1R,6R)-6-Hydroxy-2-succinylcyclohexa-2,4-diene-1-carboxylate (R04031, EC 4.2.1.113). Catalysed by o-succinylbenzoate synthase: Hsw_2883.
(5) 2-Succinylbenzoate => 2-Succinylbenzoyl-CoA. ATP + 2-Succinylbenzoate + CoA <=> AMP + Diphosphate + 2-Succinylbenzoyl-CoA (R04030, EC 6.2.1.26). Catalysed by o-succinylbenzoate---CoA ligase: Hsw_2932.
(6) 2-Succinylbenzoyl-CoA => 1,4-Dihydroxy-2-naphthoyl-CoA. 2-Succinylbenzoyl-CoA <=> 1,4-Dihydroxy-2-naphthoyl-CoA + H2O (R07263, EC 4.1.3.36). Catalysed by naphthoate synthase: Hsw_2928.
(7) 1,4-Dihydroxy-2-naphthoyl-CoA => 1,4-Dihydroxy-2-naphthoate. 1,4-Dihydroxy-2-naphthoyl-CoA + H2O <=> 1,4-Dihydroxy-2-naphthoate + CoA (R07262, EC 3.1.2.28). Catalysed by 1,4-dihydroxy-2-naphthoyl-CoA hydrolase: Hsw_2925.
(8) 1,4-Dihydroxy-2-naphthoate + all-trans-Polyprenyl diphosphate => Demethylmenaquinol. all-trans-Polyprenyl diphosphate + 1,4-Dihydroxy-2-naphthoate <=> Demethylmenaquinol + Diphosphate + CO2 (R10757, EC 2.5.1.74). Catalysed by 1,4-dihydroxy-2-naphthoate polyprenyltransferase: Hsw_3001.
(9) Demethylmenaquinol => Menaquinol. Demethylmenaquinol + S-Adenosyl-L-methionine <=> Menaquinol + S-Adenosyl-L-homocysteine (R09736, EC 2.1.1.163). Catalysed by demethylmenaquinone methyltransferase / 2-methoxy-6-polyprenyl-1,4-benzoquinol methylase: Hsw_2514.

[Reaction sequence 14 (genes listed for only part of it)]
(1) Sulfur-carrier protein => Adenylyl-[sulfur-carrier protein]. Reaction R07459. No gene is listed for this step.
(2) Adenylyl-[sulfur-carrier protein] => Thiocarboxy-[sulfur-carrier protein]. Reaction R07461. No gene is listed for this step.
(3) New starting compound: L-Tyrosine => Iminoglycine. L-Tyrosine + S-Adenosyl-L-methionine + Reduced acceptor <=> Iminoglycine + 4-Cresol + 5'-Deoxyadenosine + L-Methionine + Acceptor (R10246, EC 4.1.99.19). Catalysed by 2-iminoacetate synthase: Hsw_3969.
(4) 1-Deoxy-D-xylulose 5-phosphate + Iminoglycine + Thiocarboxy-[sulfur-carrier protein] => 2-[(2R,5Z)-2-Carboxy-4-methylthiazol-5(2H)-ylidene]ethyl phosphate. 1-Deoxy-D-xylulose 5-phosphate + Iminoglycine + Thiocarboxy-[sulfur-carrier protein] <=> 2-[(2R,5Z)-2-Carboxy-4-methylthiazol-5(2H)-ylidene]ethyl phosphate + Sulfur-carrier protein + 2 H2O (R10247, EC 2.8.1.10). Catalysed by thiazole synthase: Hsw_3968.
(5) 2-[(2R,5Z)-2-Carboxy-4-methylthiazol-5(2H)-ylidene]ethyl phosphate => 2-(2-Carboxy-4-methylthiazol-5-yl)ethyl phosphate. Reaction R09977. No gene is listed for this step.
(6) New starting compound: Aminoimidazole ribotide => 4-Amino-2-methyl-5-(phosphooxymethyl)pyrimidine. Aminoimidazole ribotide + S-Adenosyl-L-methionine <=> 4-Amino-2-methyl-5-(phosphooxymethyl)pyrimidine + 5'-Deoxyadenosine + L-Methionine + Formate + CO (R03472, EC 4.1.99.17). Catalysed by phosphomethylpyrimidine synthase: Hsw_3965.
(7) 4-Amino-2-methyl-5-(phosphooxymethyl)pyrimidine => 4-Amino-5-hydroxymethyl-2-methylpyrimidine diphosphate. ATP + 4-Amino-2-methyl-5-(phosphooxymethyl)pyrimidine <=> ADP + 4-Amino-5-hydroxymethyl-2-methylpyrimidine diphosphate (R04509, EC 2.7.4.7). Catalysed by hydroxymethylpyrimidine/phosphomethylpyrimidine kinase: Hsw_3966.
(8) 4-Amino-5-hydroxymethyl-2-methylpyrimidine diphosphate + 2-(2-Carboxy-4-methylthiazol-5-yl)ethyl phosphate => Thiamin monophosphate. 4-Amino-5-hydroxymethyl-2-methylpyrimidine diphosphate + 2-(2-Carboxy-4-methylthiazol-5-yl)ethyl phosphate <=> Thiamin monophosphate + Diphosphate + CO2 (R10712, EC 2.5.1.3). Catalysed by thiamine-phosphate pyrophosphorylase: Hsw_3967, Hsw_3970.
(9) Thiamin monophosphate => Thiamin diphosphate. ATP + Thiamin monophosphate <=> ADP + Thiamin diphosphate (R00617, EC 2.7.4.16). Catalysed by thiamine-monophosphate kinase: Hsw_2822.

[Reaction sequence 15 (genes listed for only part of it)]
(1) Malonyl-[acyl-carrier protein] => Malonyl-[acp] methyl ester. Reaction R09543. No gene is listed for this step.
(2) Malonyl-[acp] methyl ester => 3-Ketoglutaryl-[acp] methyl ester. Malonyl-[acp] methyl ester + Malonyl-[acyl-carrier protein] <=> 3-Ketoglutaryl-[acp] methyl ester + CO2 + Acyl-carrier protein (R10115, EC 2.3.1.179). Catalysed by 3-oxoacyl-[acyl-carrier-protein] synthase II: Hsw_0745, Hsw_1570.
(3) 3-Ketoglutaryl-[acp] methyl ester => 3-Hydroxyglutaryl-[acp] methyl ester. 3-Ketoglutaryl-[acp] methyl ester + NADPH + H+ <=> 3-Hydroxyglutaryl-[acp] methyl ester + NADP+ (R10116, EC 1.1.1.100). Catalysed by 3-oxoacyl-[acyl-carrier protein] reductase: Hsw_0108, Hsw_1081, Hsw_1523.
(4) 3-Hydroxyglutaryl-[acp] methyl ester => Enoylglutaryl-[acp] methyl ester. Reaction R10117. No gene is listed for this step.
(5) Enoylglutaryl-[acp] methyl ester => Glutaryl-[acp] methyl ester. Enoylglutaryl-[acp] methyl ester + NADPH + H+ <=> Glutaryl-[acp] methyl ester + NADP+ (R10118, EC 1.3.1.10). Catalysed by enoyl-[acyl-carrier protein] reductase I: Hsw_0866.
(6) Glutaryl-[acp] methyl ester => 3-Ketopimeloyl-[acp] methyl ester. Glutaryl-[acp] methyl ester + Malonyl-[acyl-carrier protein] <=> 3-Ketopimeloyl-[acp] methyl ester + CO2 + Acyl-carrier protein (R10119, EC 2.3.1.179). Catalysed by 3-oxoacyl-[acyl-carrier-protein] synthase II: Hsw_0745, Hsw_1570.
(7) 3-Ketopimeloyl-[acp] methyl ester => 3-Hydroxypimeloyl-[acp] methyl ester. 3-Ketopimeloyl-[acp] methyl ester + NADPH + H+ <=> 3-Hydroxypimeloyl-[acp] methyl ester + NADP+ (R10120, EC 1.1.1.100). Catalysed by 3-oxoacyl-[acyl-carrier protein] reductase: Hsw_0108, Hsw_1081, Hsw_1523.
(8) 3-Hydroxypimeloyl-[acp] methyl ester => Enoylpimeloyl-[acp] methyl ester. Reaction R10121. No gene is listed for this step.
(9) Enoylpimeloyl-[acp] methyl ester => Pimeloyl-[acyl-carrier protein] methyl ester. Enoylpimeloyl-[acp] methyl ester + NADPH + H+ <=> Pimeloyl-[acyl-carrier protein] methyl ester + NADP+ (R10122, EC 1.3.1.10). Catalysed by enoyl-[acyl-carrier protein] reductase I: Hsw_0866.
(10) Pimeloyl-[acyl-carrier protein] methyl ester => Pimeloyl-[acyl-carrier protein]. Reaction R09725. No gene is listed for this step.

[Reaction sequence 16 (genes listed for only part of it)]
(1) L-Valine <=> 3-Methyl-2-oxobutanoic acid. L-Valine + 2-Oxoglutarate <=> 3-Methyl-2-oxobutanoic acid + L-Glutamate (R01214, EC 2.6.1.42). Catalysed by branched-chain amino acid aminotransferase: Hsw_2940, Hsw_3161.
(2) 3-Methyl-2-oxobutanoic acid => 2-Dehydropantoate. 5,10-Methylenetetrahydrofolate + 3-Methyl-2-oxobutanoic acid + H2O <=> Tetrahydrofolate + 2-Dehydropantoate (R01226, EC 2.1.2.11). Catalysed by 3-methyl-2-oxobutanoate hydroxymethyltransferase: Hsw_3231.
(3) 2-Dehydropantoate => (R)-Pantoate. Reaction R02472. No gene is listed for this step.
(4) New starting compound: L-Aspartate => beta-Alanine. L-Aspartate <=> beta-Alanine + CO2 (R00489, EC 4.1.1.11). Catalysed by aspartate 1-decarboxylase: Hsw_4283.
(5) (R)-Pantoate + beta-Alanine => Pantothenate. ATP + (R)-Pantoate + beta-Alanine <=> AMP + Diphosphate + Pantothenate (R02473, EC 6.3.2.1). Catalysed by pantoate--beta-alanine ligase: Hsw_4282.

[Reaction sequence 17 (genes listed for only part of it)]
(1) GTP => (8S)-3',8-Cyclo-7,8-dihydroguanosine 5'-triphosphate. GTP + S-Adenosyl-L-methionine + Reduced acceptor <=> (8S)-3',8-Cyclo-7,8-dihydroguanosine 5'-triphosphate + 5'-Deoxyadenosine + L-Methionine + Acceptor (R09394, EC 4.1.99.22). Catalysed by GTP 3',8-cyclase: Hsw_4054.
(2) (8S)-3',8-Cyclo-7,8-dihydroguanosine 5'-triphosphate => Precursor Z. (8S)-3',8-Cyclo-7,8-dihydroguanosine 5'-triphosphate + H2O <=> Precursor Z + Diphosphate (R11372, EC 4.6.1.17). Catalysed by cyclic pyranopterin monophosphate synthase: Hsw_4050.
(3) Precursor Z => Molybdopterin. Precursor Z + 2 Thiocarboxy-[sulfur-carrier protein] <=> Molybdopterin + 2 Sulfur-carrier protein (R09395, EC 2.8.1.12). Catalysed by molybdopterin synthase catalytic subunit: Hsw_4052.
(4) Molybdopterin => Adenylated molybdopterin. Reaction R09726. No gene is listed for this step.
(5) Adenylated molybdopterin => Molybdoenzyme molybdenum cofactor. Adenylated molybdopterin + Molybdate <=> Molybdoenzyme molybdenum cofactor + AMP + H2O (R09735, EC 2.10.1.1). Catalysed by molybdopterin molybdotransferase: Hsw_4049.

[Reaction sequence 18 (genes listed for only part of it)]
(1) Phosphoenolpyruvate => (2R)-O-Phospho-3-sulfolactate. (2R)-O-Phospho-3-sulfolactate <=> Sulfite + Phosphoenolpyruvate (R07476, EC 4.4.1.19). Catalysed by phosphosulfolactate synthase: Hsw_3670.
(2) (2R)-O-Phospho-3-sulfolactate => (2R)-3-Sulfolactate. (2R)-O-Phospho-3-sulfolactate + H2O <=> (2R)-3-Sulfolactate + Orthophosphate (R05789, EC 3.1.3.71). Catalysed by 2-phosphosulfolactate phosphatase: Hsw_3148.
(3) (2R)-3-Sulfolactate => 3-Sulfopyruvate. (2R)-3-Sulfolactate + NAD+ <=> 3-Sulfopyruvate + NADH + H+ (R07136, EC 1.1.1.337). Catalysed by L-2-hydroxycarboxylate dehydrogenase (NAD+): Hsw_3558.
(4) 3-Sulfopyruvate => Sulfoacetaldehyde. Reaction R05774. No gene is listed for this step.
(5) Sulfoacetaldehyde => Coenzyme M. Reaction R09153. No gene is listed for this step.

[Reaction sequence 19 (genes listed for only part of it)]
(1) Tetrahydrofolate => 5,10-Methylenetetrahydrofolate. 5,10-Methylenetetrahydrofolate + Glycine + H2O <=> Tetrahydrofolate + L-Serine (R00945, EC 2.1.2.1). Catalysed by glycine hydroxymethyltransferase: Hsw_4185.
(2) 5,10-Methylenetetrahydrofolate <=> 5,10-Methenyltetrahydrofolate. 5,10-Methylenetetrahydrofolate + NADP+ <=> 5,10-Methenyltetrahydrofolate + NADPH (R01220, EC 1.5.1.5). Catalysed by methylenetetrahydrofolate dehydrogenase (NADP+) / methenyltetrahydrofolate cyclohydrolase: Hsw_2049.
(3) 5,10-Methenyltetrahydrofolate <=> 10-Formyltetrahydrofolate. 5,10-Methenyltetrahydrofolate + H2O <=> 10-Formyltetrahydrofolate + H+ (R01655, EC 3.5.4.9). Catalysed by methylenetetrahydrofolate dehydrogenase (NADP+) / methenyltetrahydrofolate cyclohydrolase: Hsw_2049.
(4) 10-Formyltetrahydrofolate => Tetrahydrofolate. Reaction R00943. No gene is listed for this step.

[Further reactions]
  Uroporphyrinogen III => Precorrin 2. 2 S-Adenosyl-L-methionine + Uroporphyrinogen III <=> 2 S-Adenosyl-L-homocysteine + Precorrin 2 (R03194, EC 2.1.1.107). Catalysed by uroporphyrin-III C-methyltransferase: Hsw_1645.
  Cobyrinate => Cob(II)yrinate a,c diamide. Cobyrinate + 2 L-Glutamine + 2 ATP + 2 H2O <=> Cob(II)yrinate a,c diamide + 2 L-Glutamate + 2 ADP + 2 Orthophosphate (R05815, EC 6.3.5.11). Catalysed by cobyrinic acid a,c-diamide synthase: Hsw_PA0248.
  Hydrogenobyrinate => Hydrogenobyrinate a,c diamide. Hydrogenobyrinate + 2 L-Glutamine + 2 ATP + 2 H2O <=> Hydrogenobyrinate a,c diamide + 2 Orthophosphate + 2 L-Glutamate + 2 ADP (R05224, EC 6.3.5.9). Catalysed by cobyrinic acid a,c-diamide synthase: Hsw_PA0248.
  2-Methoxy-6-all-trans-polyprenyl-1,4-benzoquinol => 5-Methoxy-2-methyl-3-(all-trans-polyprenyl)benzene-1,4-diol. S-Adenosyl-L-methionine + 2-Methoxy-6-all-trans-polyprenyl-1,4-benzoquinol <=> S-Adenosyl-L-homocysteine + 5-Methoxy-2-methyl-3-(all-trans-polyprenyl)benzene-1,4-diol (R09737, EC 2.1.1.201). Catalysed by demethylmenaquinone methyltransferase / 2-methoxy-6-polyprenyl-1,4-benzoquinol methylase: Hsw_2514.
  D-Fructose 6-phosphate => D-Mannose 6-phosphate. D-Mannose 6-phosphate <=> D-Fructose 6-phosphate (R00772, EC 5.3.1.8). Catalysed by mannose-6-phosphate isomerase: Hsw_1596.
  UDP-glucose => UDP-glucuronate. UDP-glucose + H2O + 2 NAD+ <=> UDP-glucuronate + 2 NADH + 2 H+ (R00286, EC 1.1.1.22). Catalysed by UDPglucose 6-dehydrogenase: Hsw_0796.
  beta-D-Glucuronoside => D-Glucuronate. H2O + beta-D-Glucuronoside <=> D-Glucuronate + Alcohol (R01478, EC 3.2.1.31). Catalysed by beta-glucuronidase: Hsw_2829.
  L-Gulonate => L-Gulono-1,4-lactone. L-Gulono-1,4-lactone + H2O <=> L-Gulonate (R02933, EC 3.1.1.17). Catalysed by gluconolactonase: Hsw_0148, Hsw_1313.
  2-Oxo-3-hydroxy-4-phosphobutanoate <=> O-Phospho-4-hydroxy-L-threonine. O-Phospho-4-hydroxy-L-threonine + 2-Oxoglutarate <=> 2-Oxo-3-hydroxy-4-phosphobutanoate + L-Glutamate (R05085, EC 2.6.1.52). Catalysed by phosphoserine aminotransferase: Hsw_1855.
  3-Amino-2-oxopropyl phosphate => Pyridoxine phosphate. 3-Amino-2-oxopropyl phosphate + 1-Deoxy-D-xylulose 5-phosphate <=> Pyridoxine phosphate + Orthophosphate + 2 H2O (R05838, EC 2.6.99.2). Catalysed by pyridoxine 5-phosphate synthase: Hsw_0335.
  Pyridoxine phosphate => Pyridoxal phosphate. Pyridoxine phosphate + Oxygen <=> Hydrogen peroxide + Pyridoxal phosphate (R00278, EC 1.4.3.5). Catalysed by pyridoxamine 5'-phosphate oxidase: Hsw_2211.
  3-Aminopropanal => beta-Alanine. 3-Aminopropanal + NAD+ + H2O <=> beta-Alanine + NADH + H+ (R00904, EC 1.2.1.3). Catalysed by aldehyde dehydrogenase (NAD+): Hsw_3846.
  8-Amino-7-(carboxyamino)nonanoate => Dethiobiotin. 8-Amino-7-(carboxyamino)nonanoate + ATP <=> Dethiobiotin + ADP + Orthophosphate (R12934, EC 6.3.3.3). Catalysed by dethiobiotin synthetase: Hsw_1572.
  Chorismate => 4-Amino-4-deoxychorismate. Chorismate + L-Glutamine <=> 4-Amino-4-deoxychorismate + L-Glutamate (R01716, EC 2.6.1.85). Catalysed by para-aminobenzoate synthetase component I: Hsw_2402.
  4-Amino-4-deoxychorismate => 4-Aminobenzoate. 4-Amino-4-deoxychorismate <=> 4-Aminobenzoate + Pyruvate (R05553, EC 4.1.3.38). Catalysed by 4-amino-4-deoxychorismate lyase: Hsw_2310.
  Phylloquinone => Phylloquinol. Phylloquinone + NADH + H+ <=> Phylloquinol + NAD+ (R03816, EC 1.6.5.2). Catalysed by NAD(P)H dehydrogenase (quinone): Hsw_3656; NAD(P)H dehydrogenase (quinone): Hsw_2339, Hsw_PA0056.
  Heme => Heme O. Heme + H2O + trans,trans-Farnesyl diphosphate <=> Heme O + Diphosphate (R07411, EC 2.5.1.141). Catalysed by heme o synthase: Hsw_3112.
  Heme O => Heme A. Heme O + H2O + 2 Acceptor <=> Heme A + 2 Reduced acceptor (R07412, EC 1.17.99.9). Catalysed by heme a synthase: Hsw_3113.
  GTP => 7,8-Dihydroneopterin 3'-triphosphate. GTP + H2O <=> 7,8-Dihydroneopterin 3'-triphosphate + Formate (R00424, EC 3.5.4.16). Catalysed by GTP cyclohydrolase IA: Hsw_3243.
  7,8-Dihydroneopterin 3'-triphosphate => 6-Pyruvoyltetrahydropterin. 7,8-Dihydroneopterin 3'-triphosphate <=> 6-Pyruvoyltetrahydropterin + Triphosphate (R04286, EC 4.2.3.12). Catalysed by 6-pyruvoyltetrahydropterin/6-carboxytetrahydropterin synthase: Hsw_3037, Hsw_3242.
  4-Methyl-5-(2-phosphooxyethyl)thiazole + 4-Amino-5-hydroxymethyl-2-methylpyrimidine diphosphate => Thiamin monophosphate. 4-Amino-5-hydroxymethyl-2-methylpyrimidine diphosphate + 4-Methyl-5-(2-phosphooxyethyl)thiazole <=> Diphosphate + Thiamin monophosphate (R03223, EC 2.5.1.3). Catalysed by thiamine-phosphate pyrophosphorylase: Hsw_3967, Hsw_3970.
  Menaquinone => Menaquinol. Menaquinone + H+ + NADH <=> Menaquinol + NAD+ (R02964, EC 1.6.5.2). Catalysed by NAD(P)H dehydrogenase (quinone): Hsw_3656; NAD(P)H dehydrogenase (quinone): Hsw_2339, Hsw_PA0056.
  NAD+ => NADP+. ATP + NAD+ <=> ADP + NADP+ (R00104, EC 2.7.1.23). Catalysed by NAD+ kinase: Hsw_0342.
  Dihydrofolate <=> Folate. Dihydrofolate + NAD+ <=> Folate + NADH + H+ (R02235, EC 1.5.1.3). Catalysed by dihydrofolate reductase: Hsw_1295.
  Folate => Tetrahydrofolate. Tetrahydrofolate + 2 NAD+ <=> Folate + 2 NADH + 2 H+ (R00937, EC 1.5.1.3). Catalysed by dihydrofolate reductase: Hsw_1295.
  Tetrahydrofolate <=> THF-L-glutamate. ATP + Tetrahydrofolate + L-Glutamate <=> ADP + Orthophosphate + THF-L-glutamate (R00942, EC 6.3.2.17). Catalysed by dihydrofolate synthase / folylpolyglutamate synthase: Hsw_2163.
  Folate => Tetrahydrofolate. Tetrahydrofolate + 2 NADP+ <=> Folate + 2 NADPH + 2 H+ (R00940, EC 1.5.1.3). Catalysed by dihydrofolate reductase: Hsw_1295.
  Dihydrofolate <=> Folate. Dihydrofolate + NADP+ <=> Folate + NADPH + H+ (R02236, EC 1.5.1.3). Catalysed by dihydrofolate reductase: Hsw_1295.
  UDP-glucuronate <=> UDP-D-galacturonate (R01385, EC 5.1.3.6). Catalysed by UDP-glucuronate 4-epimerase: Hsw_2192.
  4-Amino-5-hydroxymethyl-2-methylpyrimidine => 4-Amino-2-methyl-5-(phosphooxymethyl)pyrimidine. ATP + 4-Amino-5-hydroxymethyl-2-methylpyrimidine <=> ADP + 4-Amino-2-methyl-5-(phosphooxymethyl)pyrimidine (R03471, EC 2.7.1.49). Catalysed by hydroxymethylpyrimidine/phosphomethylpyrimidine kinase: Hsw_3966.
  Enzyme N6-(dihydrolipoyl)lysine <=> Enzyme N6-(lipoyl)lysine. Enzyme N6-(dihydrolipoyl)lysine + NAD+ <=> Enzyme N6-(lipoyl)lysine + NADH + H+ (R07618, EC 1.8.1.4). Catalysed by dihydrolipoyl dehydrogenase: Hsw_1084, Hsw_3873.
  L-Methionine => S-Adenosyl-L-methionine. Orthophosphate + Diphosphate + S-Adenosyl-L-methionine <=> ATP + L-Methionine + H2O (R00177, EC 2.5.1.6). Catalysed by S-adenosylmethionine synthetase: Hsw_3682.
  Nicotinamide => Nicotinate. Nicotinamide + H2O <=> Nicotinate + Ammonia (R01268, EC 3.5.1.19). Catalysed by nicotinamidase/pyrazinamidase: Hsw_1416.
  Nicotinate => Nicotinate D-ribonucleotide. Nicotinate D-ribonucleotide + Diphosphate + ADP + Orthophosphate <=> Nicotinate + 5-Phospho-alpha-D-ribose 1-diphosphate + ATP + H2O + H+ (R01724, EC 6.3.4.21). Catalysed by nicotinate phosphoribosyltransferase: Hsw_3806.
  Cob(I)alamin => Cobamide coenzyme. ATP + Cob(I)alamin <=> Triphosphate + Cobamide coenzyme (R01492, EC 2.5.1.17). Catalysed by cob(I)alamin adenosyltransferase: Hsw_3160, Hsw_PA0255.
  3-(4-Hydroxyphenyl)pyruvate => Homogentisate. 3-(4-Hydroxyphenyl)pyruvate + Oxygen <=> Homogentisate + CO2 (R02521, EC 1.13.11.27). Catalysed by 4-hydroxyphenylpyruvate dioxygenase: Hsw_2871.
  L-Cysteine => [Enzyme]-S-sulfanylcysteine. [Enzyme]-cysteine + L-Cysteine <=> [Enzyme]-S-sulfanylcysteine + L-Alanine (R07460, EC 2.8.1.7). Catalysed by cysteine desulfurase: Hsw_0361, Hsw_1286.
  7,8-Dihydrobiopterin => Tetrahydrobiopterin. Tetrahydrobiopterin + NADP+ <=> 7,8-Dihydrobiopterin + NADPH + H+ (R11765, EC 1.5.1.3). Catalysed by dihydrofolate reductase: Hsw_1295.
  THF-polyglutamate <=> THF-polyglutamate. ATP + THF-polyglutamate(n) + L-Glutamate <=> ADP + Orthophosphate + THF-polyglutamate(n+1) (R04241, EC 6.3.2.17). Catalysed by dihydrofolate synthase / folylpolyglutamate synthase: Hsw_2163.

This pathway is Biosynthesis of cofactors - Hymenobacter swuensis.
KEGG pathway hsw01240

[Modules complete in this genome]
  Tetrahydrofolate biosynthesis, GTP => THF (M00126)
  Adenine ribonucleotide biosynthesis, IMP => ADP,ATP (M00049)
  Pyrimidine ribonucleotide biosynthesis, UMP => UDP/UTP,CDP/CTP (M00052)
  Coenzyme A biosynthesis, pantothenate => CoA (M00120)
  Heme biosynthesis, plants and bacteria, glutamate => heme (M00121)
  Cobalamin biosynthesis, cobyrinate a,c-diamide => cobalamin (M00122)
  Biotin biosynthesis, pimeloyl-ACP/CoA => biotin (M00123)
  Lipoic acid biosynthesis, plants and bacteria, octanoyl-ACP => dihydrolipoyl-E2/H (M00881)
  NAD biosynthesis, tryptophan => quinolinate => NAD (M00912)
